1-Acyl-sn-glycero-3-phosphoglycerol (N-C16:1) metabolism (SMP0699086)

Organism: Yersinia enterocolitica
Category: Metabolite Pathway / Metabolic
Propagated by homology from SMP0653504

Description:
The metabolism of 1-Acyl-sn-glycero-3-phosphoethanolamine compounds represents a tightly coordinated sequence of biosynthetic and degradative processes that connect lipid metabolism with central carbon pathways such as glycolysis. The pathway typically begins with the formation of glycerol 3-phosphate, generated through the NADPH-dependent reduction of dihydroxyacetone phosphate (DHAP) by glycerol-3-phosphate dehydrogenase, linking the lipid pathway to glycolytic intermediates. This glycerol 3-phosphate then serves as a foundational scaffold for phospholipid biosynthesis. In the first acylation step, glycerol-3-phosphate acyltransferase transfers an acyl group from a corresponding acyl-CoA (such as lauroyl-, myristoyl-, or palmitoyl-CoA) to the sn-1 position, producing a lysophosphatidic acid (LysoPA) species. A second acyl chain, typically unsaturated, is added at the sn-2 position by 1-acylglycerol-3-phosphate O-acyltransferase, forming a fully acylated phosphatidic acid (PA). This PA is then activated by CDP-diglyceride synthetase using cytidine triphosphate (CTP) to yield CDP-diacylglycerol (CDP-DG), a key intermediate in the biosynthesis of phospholipids. Through the action of phosphatidylserine synthase, L-serine is incorporated to form phosphatidylserine (PS), which is subsequently decarboxylated by phosphatidylserine decarboxylase to produce phosphatidylethanolamine (PE). This PE can then undergo N-acylation of its ethanolamine headgroup, catalyzed by phospholipase A1, which transfers an additional acyl group (often saturated) from an acyl-CoA to form 1-Acyl-sn-glycero-3-phosphoethanolamine (N-acyl-PE). At this point, the N-acyl-PE molecule may function as a membrane-associated signaling or structural lipid. However, it can also be routed back into central metabolism. Glycerophosphoryl diester phosphodiesterase hydrolyzes the compound to yield 1-acyl-sn-glycerol 3-phosphate, ethanolamine, and a proton. The liberated ethanolamine is further catabolized by ethanolamine ammonia-lyase, which converts it into acetaldehyde and ammonia. Acetaldehyde is then oxidized by acetaldehyde dehydrogenase in the presence of NAD⁺ and Coenzyme A to form acetyl-CoA, a core metabolic intermediate that feeds directly into the TCA cycle or glycolysis via the acetyl-CoA.